One subsystem of AGORA2 Enterococcus faecalis T11, a genome-scale metabolic model of Enterococcus faecalis T11, version 2.01: 13 reactions and 22 genes.

reaction | equation | compartment | EC | gene rule | PMID
1,4-beta-D-Glucan glucohydrolase | cellobiose + Water → 2 D-glucose | cytosol | 3.2.1.21 | EFMG_RS10380 or WP_002391620.1 or EFMG_RS11765 or EFMG_RS10355 or EFMG_RS07995 | -
D Glucose 1 phosphate D glucose 1 phosphate 6 phosphotransferase | 2 D-Glucose 1-phosphate + proton ⇌ Alpha-D-Glucose 1,6-bisphosphate + D-glucose | cytosol | - | WP_002385349.1 | -
beta-glucosidase (methyl-alpha-D-glucoside) | Water + alpha-Methyl-D-glucoside ⇌ D-glucose + methanol | cytosol | 3.2.1.21 | EFMG_RS07995 or EFMG_RS10355 or WP_002391620.1 or EFMG_RS10380 or EFMG_RS11765 | -
beta-glucosidase | Water + beta-Methylglucoside ⇌ D-glucose + methanol | cytosol | 3.2.1.21 | EFMG_RS10355 or EFMG_RS10380 or WP_002391620.1 or EFMG_RS11765 or EFMG_RS07995 | -
Maltose phosphorylase | Maltose + hydrogenphosphate ⇌ beta D-Glucose 1-phosphate + D-glucose | cytosol | 2.4.1.8 | (WP_002364697.1 or EFMG_RS07695) and unknown gene | -
alpha,alpha-Trehalose:orthophosphate beta-D-glucosyltransferase | hydrogenphosphate + Trehalose ⇌ beta D-Glucose 1-phosphate + D-glucose | cytosol | 2.4.1.64 | unknown gene and (WP_002364697.1 or EFMG_RS07695) | -
Sucrose:sucrose 1F-beta-D-fructosyltransferase | 2 Sucrose ⇌ 1F-beta-D-Fructosylsucrose + D-glucose | cytosol | - | WP_002356538.1 or EFMG_RS15310 | -
beta-fructofuranosidase | Water + Sucrose 6-phosphate → D-Fructose + D-Glucose 6-phosphate | cytosol | 3.2.1.26 | - | -
trehalose 6-phosphate:phosphate b-D-glucosyltransferase | hydrogenphosphate + alpha,alpha-Trehalose 6-phosphate ⇌ D-Glucose 1-phosphate + D-Glucose 6-phosphate | cytosol | 2.4.1.216 | EFMG_RS04805 | -
3 phospho D glyceroyl phosphate alpha D glucose 1 phosphate 6 phosphotransferase | 3-Phospho-D-glyceroyl phosphate + D-Glucose 1-phosphate → 3-Phospho-D-glycerate + Alpha-D-Glucose 1,6-bisphosphate | cytosol | - | EFMG_RS08125 | -
Alpha-Glucosidase | Water + Maltose → 2 D-glucose | cytosol | 3.2.1.20 | (EFMG_RS10880 or WP_002379400.1 or WP_010824667.1 or WP_002379399.1) or EFMG_RS12795 or WP_002386853.1 | -
maltose-6-phosphate hydrolase | Water + Maltose 6-phosphate → D-Glucose 6-phosphate + D-glucose | cytosol | 3.2.1.122 | - | -
maltose O-acetyltransferase | Acetyl-CoA + Maltose ⇌ Acetyl-maltose + Coenzyme A | cytosol | 2.3.1.79 | EFMG_RS09525 or EFMG_RS08250 or WP_002363448.1 or EFMG_RS03900 | -

Subsystem: Starch and sucrose metabolism